Cysteine and methionine metabolism in an organism or community that the file does not name
Subsystem of bin9.mdl (vicru93/Community-scale-metabolic-modelling-in-AD), a genome-scale metabolic model of an organism or community that the file does not name. It holds 10 reactions and 25 genes.
The model file names no subsystems; reactions are grouped by the subsystem or pathway that their identifiers have in BiGG, VMH, KEGG or MetaCyc, so a group may be only a fragment of its pathway.

reaction | equation | compartment | EC | gene rule | PMID
acetyl-CoA:L-serine O-acetyltransferase | Acetyl-CoA + L-Serine => CoA + O-Acetyl-L-serine | cytosol | 2.3.1.30 | bin9_SPAdes_re-assembly_contigs.fa_assembly.RAST.CDS.1970_mRNA and bin9_SPAdes_re-assembly_contigs.fa_assembly.RAST.CDS.1970 and bin9_SPAdes_re-assembly_contigs.fa_assembly.RAST.CDS.1317_mRNA and bin9_SPAdes_re-assembly_contigs.fa_assembly.RAST.CDS.1317 and bin9_SPAdes_re-assembly_contigs.fa_assembly.RAST.CDS.433_mRNA and bin9_SPAdes_re-assembly_contigs.fa_assembly.RAST.CDS.433 | -
O3-acetyl-L-serine:hydrogen-sulfide 2-amino-2-carboxyethyltransferase | H2S + O-Acetyl-L-serine => Acetate + L-Cysteine | cytosol | 2.5.1.47, 2.5.1.65 | bin9_SPAdes_re-assembly_contigs.fa_assembly.RAST.CDS.434 and bin9_SPAdes_re-assembly_contigs.fa_assembly.RAST.CDS.434_mRNA and bin9_SPAdes_re-assembly_contigs.fa_assembly.RAST.CDS.1230 and bin9_SPAdes_re-assembly_contigs.fa_assembly.RAST.CDS.1230_mRNA | -
L-Cysteine:2-oxoglutarate aminotransferase | 2-Oxoglutarate + L-Cysteine <=> L-Glutamate + Mercaptopyruvate | cytosol | 2.6.1.1, 2.6.1.3 | bin9_SPAdes_re-assembly_contigs.fa_assembly.RAST.CDS.306_mRNA and bin9_SPAdes_re-assembly_contigs.fa_assembly.RAST.CDS.306 | -
L-Cysteate:2-oxoglutarate aminotransferase | 2-Oxoglutarate + L-Cysteate <=> L-Glutamate + 3-Sulfopyruvate | cytosol | 2.6.1.1 | bin9_SPAdes_re-assembly_contigs.fa_assembly.RAST.CDS.306_mRNA and bin9_SPAdes_re-assembly_contigs.fa_assembly.RAST.CDS.306 | -
S-methyl-5'-thioadenosine:phosphate S-methyl-5-thio-alpha-D-ribosyl-transferase | Phosphate + 5-Methylthioadenosine <=> Adenine + methylthioribose-1-phosphate | cytosol | 2.4.2.28 | bin9_SPAdes_re-assembly_contigs.fa_assembly.RAST.CDS.896_mRNA and bin9_SPAdes_re-assembly_contigs.fa_assembly.RAST.CDS.896 | -
S-Adenosyl-L-homocysteine hydrolase | H2O + S-Adenosyl-homocysteine => Homocysteine + Adenosine | cytosol | 3.3.1.1 | bin9_SPAdes_re-assembly_contigs.fa_assembly.RAST.CDS.865_mRNA and bin9_SPAdes_re-assembly_contigs.fa_assembly.RAST.CDS.865 | -
5-Methyltetrahydrofolate:L-homocysteine S-methyltransferase | Homocysteine + 5-Methyltetrahydrofolate <=> L-Methionine + Tetrahydrofolate | cytosol | 2.1.1.13 | bin9_SPAdes_re-assembly_contigs.fa_assembly.RAST.CDS.262_mRNA and bin9_SPAdes_re-assembly_contigs.fa_assembly.RAST.CDS.262 | -
ATP:L-methionine S-adenosyltransferase | H2O + ATP + L-Methionine => Phosphate + PPi + S-Adenosyl-L-methionine + H+ | cytosol | 2.5.1.6 | bin9_SPAdes_re-assembly_contigs.fa_assembly.RAST.CDS.1500_mRNA and bin9_SPAdes_re-assembly_contigs.fa_assembly.RAST.CDS.1500 | -
L-methionine:oxidized-thioredoxin S-oxidoreductase | H2O + L-Methionine + trdox <=> L-Methionine S-oxide + trdrd | cytosol | 1.8.4.13, 1.8.4.14 | bin9_SPAdes_re-assembly_contigs.fa_assembly.RAST.CDS.1091 or (bin9_SPAdes_re-assembly_contigs.fa_assembly.RAST.CDS.1382 and bin9_SPAdes_re-assembly_contigs.fa_assembly.RAST.CDS.1382_mRNA and bin9_SPAdes_re-assembly_contigs.fa_assembly.RAST.CDS.1760 and bin9_SPAdes_re-assembly_contigs.fa_assembly.RAST.CDS.1760_mRNA) | -
Methylthioadenosine methylthioribohydrolase | H2O + 5-Methylthioadenosine => 5-Methylthio-D-ribose + Adenine | cytosol | 3.2.2.16, 3.2.2.9 | - | -